Glycine and Serine Metabolism in Synechococcus elongatus PCC 7942 = FACHB-805
Subsystem of iJB785 (SophiaSantos/DesignOptimizationMicrobialCommunities), a genome-scale metabolic model of Synechococcus elongatus PCC 7942 = FACHB-805. It holds 5 reactions and 5 genes.
The model file names no subsystems; reactions are grouped by the subsystem or pathway that their identifiers have in BiGG, VMH, KEGG or MetaCyc, so a group may be only a fragment of its pathway.

1. Alanine glyoxylate aminotransferase  irreversible (AGTi), EC 2.6.1.44
   L-Alanine + Glyoxylate -> Pyruvate + Glycine  (cytosol)
   Genes: Synpcc7942_2160

2. Glycine hydroxymethyltransferase, reversible (GHMT2r), EC 2.1.2.1
   L-Serine + Tetrahydrofolate <-> H2O + Glycine + 5,10-Methylenetetrahydrofolate  (cytosol)
   Genes: Synpcc7942_0282

3. Phosphoglycerate dehydrogenase (PGCD), EC 1.1.1.95
   3-Phospho-D-glycerate + NAD+ <-> H+ + 3-Phosphonooxypyruvate + NADH  (cytosol)
   Genes: Synpcc7942_1501

4. Phosphoserine transaminase (PSERT), EC 2.6.1.52
   L-Glutamate + 3-Phosphonooxypyruvate <-> O-Phospho-L-serine + 2-Oxoglutarate  (cytosol)
   Genes: Synpcc7942_0191

5. Phosphoserine phosphatase (L-serine) (PSP_L), EC 3.1.3.3
   H2O + O-Phospho-L-serine -> L-Serine + Orthophosphate  (cytosol)
   Genes: Synpcc7942_0485

Genes: Synpcc7942_0485, Synpcc7942_0282, Synpcc7942_2160, Synpcc7942_1501, Synpcc7942_0191